One subsystem of Gut microbiome atlas model msp_0318, a genome-scale metabolic model of Alistipes indistinctus (metagenomic species pangenome msp_0318): 13 reactions.
The model file names no subsystems; reactions are grouped by the subsystem or pathway that their identifiers have in BiGG, VMH, KEGG or MetaCyc, so a group may be only a fragment of its pathway.

1. 2-Acetolactate pyruvate-lyase (carboxylating), EC 2.2.1.6, 4.1.3.18
   2 Pyruvate + H+ -> CO2 + ALCTT  (cytosol)

2. 2,3-Dihydroxy-3-methylbutanoate:NADP+ oxidoreductase (isomerizing), EC 1.1.1.86
   NADPH + H+ + ALCTT -> NADP + 2,3-Dihydroxy-isovalerate  (cytosol)

3. 2,3-Dihydroxy-3-methylbutanoate hydro-lyase, EC 4.2.1.9
   2,3-Dihydroxy-isovalerate -> H2O + 3-Methyl-2-oxobutanoate  (cytosol)

4. 5,10-Methylenetetrahydrofolate:3-methyl-2-oxobutanoate, EC 2.1.2.11
   H2O + 3-Methyl-2-oxobutanoate + 5-10-Methylenetetrahydrofolate <-> Tetrahydrofolate + 2-Dehydropantoate  (cytosol)

5. ATP:pantothenate 4'-phosphotransferase, EC 2.7.1.33, 2.7.1.34
   ATP + Pantetheine -> ADP + Phosphopantetheine  (cytosol)

6. ATP:pantetheine-4'-phosphate adenylyltransferase, EC 2.7.7.3
   ATP + Phosphopantetheine <-> PPi + Dephospho-CoA  (cytosol)

7. ATP:dephospho-CoA 3'-phosphotransferase, EC 2.7.1.24
   ATP + Dephospho-CoA -> ADP + CoA  (cytosol)

8. ATP:pantothenate 4'-phosphotransferase, EC 2.7.1.33
   ATP + N-Pantothenoylcysteine <-> ADP + (R)-4'-Phosphopantothenoyl-L-cysteine  (cytosol)

9. N-[(R)-4'-Phosphopantothenoyl]-L-cysteine carboxy-lyase, EC 4.1.1.36
   H+ + (R)-4'-Phosphopantothenoyl-L-cysteine -> CO2 + Phosphopantetheine  (cytosol)

10. ATP:pantothenate 4'-phosphotransferase, EC 2.7.1.33
   ATP + PAN -> ADP + 4-phosphopantothenate  (cytosol)

11. phosphopantothenate-cysteine ligase, EC 6.3.2.5
   CTP + L-Cysteine + 4-phosphopantothenate -> PPi + CMP + (R)-4'-Phosphopantothenoyl-L-cysteine  (cytosol)

12. [Acyl-carrier-protein] 4'-pantetheine-phosphohydrolase, EC 3.1.4.14
   H2O + ACP -> Phosphopantetheine + apo-ACP  (cytosol)

13. CoA:apo-[acyl-carrier-protein] pantetheinephosphotransferase, EC 2.7.8.7
   CoA + apo-ACP -> Adenosine 3-5-bisphosphate + ACP  (cytosol)

Subsystem: Pantothenate and CoA biosynthesis